SRR9205701.asm1 (Gibbons-Lab/2021_microbiome_course_data): Sulfur metabolism
Organism: an organism or community that the file does not name
3 reactions and 1 gene.
The model file names no subsystems; reactions are grouped by the subsystem or pathway that their identifiers have in BiGG, VMH, KEGG or MetaCyc, so a group may be only a fragment of its pathway.

1. Adenosine 5'-phosphosulfate reductase; (APSR), EC 1.8.4.10
   Adenosine 5'-phosphosulfate + Reduced thioredoxin → AMP + 2 H+ + Sulfite + Oxidized thioredoxin  (cytosol)
   Genes: k141_71_36
   KEGG R07176; MetaNetX MNXR95901

2. FMNH2 dependent monooxygenase  pentanesulfonate (FDMO5)
   Reduced FMN + O2 + Pentanesulfonate → FMN C17H19N4O9P + H2O + H+ + Pentanal + Sulfite  (cytosol)
   MetaNetX MNXR99493

3. Metanesulfonate reductase  NADPH2 (MSULR), EC 1.8.2.2
   Methanethiol + 3 H2O + 3 Nicotinamide adenine dinucleotide phosphate ⇌ 4 H+ + Methanesulfonate + 3 Nicotinamide adenine dinucleotide phosphate - reduced  (cytosol)
   MetaNetX MNXR101743